MetaCyc:L-ornithine biosynthesis I in an organism or community that the file does not name
Subsystem of Model Exported from COBRA Toolbox (emilpaulitz/PCM), a genome-scale metabolic model of an organism or community that the file does not name. It holds 4 reactions and 8 genes.

1. N2-acetyl-L-ornithine amidohydrolase (R00669), EC 3.5.1.14, 3.5.1.16
   H2O, water + N-Acetylornithine => Acetate + L-Ornithine + H+, proton  (chloroplast)
   Genes: Potri.001G143200 or Potri.003G091100
   Note: Evidence and GPR from Uniprot or BRENDA

2. N2-Acetyl-L-ornithine:2-oxoglutarate aminotransferase (R02283), EC 2.6.1.11
   alpha-Ketoglutarate, 2-Oxoglutarate + H+, proton + N-Acetylornithine <=> Glutamate + N-Acetyl-L-glutamate 5-semialdehyde  (chloroplast)
   Genes: TAV2_LOCUS18305 or lcl_OU466861.1_prot_CAH2067965.1_3079

3. acetyl-CoA:L-glutamate N-acetyltransferase (R00259), EC 2.3.1.1
   [FA0705] CoA 2:0 [Acetyl coenzyme A] + Glutamate + H+, proton <=> CoA + N-Acetyl-L-glutamate  (chloroplast)
   Genes: lcl_OU466860.2_prot_CAH2058903.1_929 or lcl_OU466860.2_prot_CAH2061428.1_2562

4. N-acetyl-L-glutamate-5-semialdehyde:NADP+ 5-oxidoreductase (phosphrylating) (R03443), EC 1.2.1.38
   NADP+ + Orthophosphate + H+, proton + N-Acetyl-L-glutamate 5-semialdehyde <=> NADPH + N-Acetyl-L-glutamate 5-phosphate  (chloroplast)
   Genes: TAV2_LOCUS7948 or lcl_OU466858.1_prot_CAH2048125.1_3066